Transport in Synechocystis sp. PCC 6803
Subsystem of Synechocystis sp. PCC 6803 (matthiaskoenig/cy3sbml), a genome-scale metabolic model of Synechocystis sp. PCC 6803. It holds 17 reactions and 35 genes.
The model file names no subsystems; reactions are grouped by the subsystem or pathway that their identifiers have in BiGG, VMH, KEGG or MetaCyc, so a group may be only a fragment of its pathway.

1. D-fructose transport in via proton symport (periplasm)
   H+ [periplasm] + D-Fructose [periplasm] -> H+ [cytosol] + D-Fructose [cytosol]
   Genes: glcP

2. CO2 transport via diffusion ( cytosol to periplasm )
   CO2 [cytosol] -> CO2 [periplasm]

3. Active co2 transporter facilitator (periplasm)
   H2O [cytosol] + Plastoquinone [periplasm] + NADPH [cytosol] + 3 H+ [cytosol] + CO2 [periplasm] -> 3 H+ [periplasm] + Plastoquinol [periplasm] + NADP+ [cytosol] + Bicarbonate [cytosol]
   Genes: ndhF and hoxU and sll1220 and slr1623 and ndhJ and ndhH and ndhE and ndhB and ndhA and ndhC and ndhG and ndhI and (ndhK or sll8031) and sll1262 and hoxF and ndhD and slr1302

4. Active co2 transporter facilitator (tilacoide)
   H2O [cytosol] + CO2 [periplasm] + 3 H+ [cytosol] + NADPH [cytosol] + Plastoquinone [thylakoid] -> 3 H+ [thylakoid] + Bicarbonate [cytosol] + NADP+ [cytosol] + Plastoquinol [thylakoid]
   Genes: sll1734 and ndhD3 and hoxF and sll1262 and (ndhK or sll8031) and ndhI and ndhG and ndhC and ndhA and ndhB and ndhE and ndhH and ndhJ and slr1623 and sll1220 and hoxU and ndhF and sll1735

5. Glycine transport via ABC system
   H2O [cytosol] + ATP [cytosol] + Glycine [periplasm] -> Phosphate [cytosol] + H+ [cytosol] + ADP [cytosol] + Glycine [cytosol]
   Genes: natA and sll0146 and natB and livH and livF

6. L-serine transport via ABC system (periplasm)
   H2O [cytosol] + L-Serine [periplasm] + ATP [cytosol] -> L-Serine [cytosol] + Phosphate [cytosol] + H+ [cytosol] + ADP [cytosol]
   Genes: natA and sll0146 and natB and livH and livF

7. ammonia ireversible transport (periplasm)
   H+ [periplasm] + Ammonium [periplasm] -> H+ [cytosol] + Ammonium [cytosol]
   Genes: amt3 or amt1 or amt2

8. spermidine transport in via proton symport
   H+ [periplasm] + Spermidine [periplasm] -> H+ [cytosol] + Spermidine [cytosol]

9. Copper (Cu+2) ABC transporter (periplasm), EC 3.6.3, 3.6.3.4
   H2O [cytosol] + Cu2+ [cytosol] + ATP [cytosol] -> Phosphate [cytosol] + H+ [cytosol] + ADP [cytosol] + Cu2+ [thylakoid]
   Genes: sll1920

10. Photon transport ext
   Photon [extracellular] <-> Photon [periplasm]

11. Photon transport pp
   Photon [periplasm] <-> Photon [cytosol]

12. Malate transport via diffusion (periplasm to cytosol)
   H+ [periplasm] + L-Malate [periplasm] <-> L-Malate [cytosol] + H+ [cytosol]

13. succinate transport via diffusion (periplasm to cytosol)
   H+ [periplasm] + Succinate [periplasm] <-> H+ [cytosol] + Succinate [cytosol]

14. fumarate transport via diffusion (periplasm to cytosol)
   H+ [periplasm] + Fumarate [periplasm] <-> Fumarate [cytosol] + H+ [cytosol]

15. Glucosylglycerol transport via diffusion (extracellular to periplasm)
   2-(beta-D-Glucosyl)-sn-glycerol [extracellular] <-> 2-(beta-D-Glucosyl)-sn-glycerol [periplasm]

16. Glucosylglycerol ABC transporter (periplasm)
   H2O [cytosol] + 2-(beta-D-Glucosyl)-sn-glycerol [periplasm] + ATP [cytosol] -> 2-(beta-D-Glucosyl)-sn-glycerol [cytosol] + Phosphate [cytosol] + H+ [cytosol] + ADP [cytosol]
   Genes: slr0530 and ggtA and slr0529 and slr0531

17. sucrose ABC transporter (periplasm)
   H2O [cytosol] + ATP [cytosol] + Sucrose [periplasm] -> Phosphate [cytosol] + H+ [cytosol] + ADP [cytosol] + Sucrose [cytosol]
   Genes: slr0530 and ggtA and slr0529 and slr0531

Genes: glcP, ndhF, hoxU, sll1220, slr1623, ndhJ, ndhH, ndhE, ndhB, ndhA, ndhC, ndhG, ndhI, ndhK, sll8031, sll1262, hoxF, ndhD, slr1302, sll1734, ndhD3, sll1735, natA, sll0146, natB, livH, livF, amt3, amt1, amt2, sll1920, slr0530, ggtA, slr0529, slr0531